# Starch and sucrose metabolism - Methanobacterium formicicum DSM1535
KEGG pathway mfi00500
Organism: Methanobacterium formicicum DSM1535 (Prokaryotes > Archaea > Methanobacteriota > Methanobacterium)
Derived from the reference map by orthology, which does not show that the pathway is active here.
Only part of this genome's gene assignments is listed here.
Class: Metabolism > Carbohydrate metabolism

## Reactions
D-Glucose 1-phosphate => UDP-glucose. UTP + D-Glucose 1-phosphate <=> Diphosphate + UDP-glucose (R00289, EC 2.7.7.9). Catalysed by UTP--glucose-1-phosphate uridylyltransferase: yngB (DSM1535_0159).
D-Glucose 1-phosphate <=> D-Glucose 6-phosphate (R08639, EC 5.4.2.2). Catalysed by phosphomannomutase / phosphoglucomutase: glmM3 (DSM1535_1549).
